# De Novo Triacylglycerol Biosynthesis TG(21:0/i-12:0/17:0) (SMP0160933)

Organism: Bos taurus
Category: Metabolite Pathway / Metabolic
Propagated by homology from SMP0035669

## Summary
A triglyceride (TG, triacylglycerol, TAG, or triacylglyceride) is an ester derived from glycerol and three fatty acids. Triglycerides are the main constituents of body fat in humans and other animals, as well as vegetable fat. They are also present in the blood to enable the bidirectional transference of adipose fat and blood glucose from the liver, and are a major component of human skin oils. (Wikipedia) De novo biosynthesis of triglycerides is also known as the phosphatidic acid pathway, and it is mainly associated with the liver and adipose tissue. All membrane-localized enzymes are coloured dark green in the image. First, dihydroxyacetone phosphate (or glycerone phosphate) from glycolysis is used by the cytosolic enzyme glycerol-3-phosphate dehydrogenase [NAD(+)] to synthesize sn-glycerol 3-phosphate. Second, the mitochondrial outer membrane enzyme glycerol-3-phosphate acyltransferase esterifies an acyl-group to the sn-1 position of sn-glycerol 3-phosphate to form 1-acyl-sn-glycerol 3-phosphate (lysophosphatidic acid or LPA). The next three steps are localized to the endoplasmic reticulum membrane. The enzyme 1-acyl-sn-glycerol-3-phosphate acyltransferase converts LPA into phosphatidic acid (1,2-diacyl-sn-glycerol 3-phosphate) by esterifying an acyl-group to the sn-2 position of the glycerol backbone. Next, magnesium-dependent phosphatidate phosphatase catalyzes the conversion of phosphatidic acid into diacylglycerol. Last, the enzyme diacylglycerol O-acyltransferase synthesizes triacylglycerol from diacylglycerol and a fatty acyl-CoA.

## Reactions among these elements
1. Dihydroxyacetone phosphate + NADH => Glycerol 3-phosphate + NAD; catalyst: Glycerol-3-phosphate dehydrogenase [NAD(+)], cytoplasmic (GPD1)
2. Heneicosanoyl-CoA + Glycerol 3-phosphate => Coenzyme A + LysoPA(21:0/0:0); catalyst: Glycerol-3-phosphate acyltransferase (GNPAT)
3. LysoPA(21:0/0:0) + Isododecanoyl-CoA => Coenzyme A + PA(21:0/i-12:0); catalyst: 1-Acyl-sn-glycerol-3-phosphate acyltransferase (AGPAT1)
4. PA(21:0/i-12:0) + Water => DG(21:0/i-12:0/0:0) + Phosphate; catalyst: Phosphatidate phosphatase
5. DG(21:0/i-12:0/0:0) + Heptadecanoyl-CoA => TG(21:0/i-12:0/17:0) + Coenzyme A; catalyst: Diacylglycerol O-acyltransferase

## Proteins
Glycerol-3-phosphate dehydrogenase [NAD(+)], cytoplasmic (GPD1, Q5EA88)

## Metabolites
Coenzyme A; DG(21:0/i-12:0/0:0); Dihydroxyacetone phosphate; Glycerol 3-phosphate; Heneicosanoyl-CoA; Heptadecanoyl-CoA; Hydrogen Ion; Isododecanoyl-CoA; LysoPA(21:0/0:0); NAD; NADH; PA(21:0/i-12:0); Phosphate; TG(21:0/i-12:0/17:0); Water

## References
PMID 16305752, PMID 16276094, PMID 11860120, PMID 19393038, PMID 11827942, PMID 12077321